EMBL GEMs Shigella dysenteriae Sd197: Lipopolysaccharide Biosynthesis / Recycling
Organism: Shigella dysenteriae Sd197
57 reactions and 46 genes.
The model file names no subsystems; reactions are grouped by the subsystem or pathway that their identifiers have in BiGG, VMH, KEGG or MetaCyc, so a group may be only a fragment of its pathway.

- Undecaprenyl-diphospho N-acetylglucosamine-N-acetylmannosaminuronate-N-acetamido-4,6-dideoxy-D-galactose [cytosol] => Undecaprenyl-diphospho N-acetylglucosamine-N-acetylmannosaminuronate-N-acetamido-4,6-dideoxy-D-galactose [periplasm]. Enterobacterial common antigen transferase (flippase, cytoplasm to periplasm), encoded by YP_405376.1.
- 2 Undecaprenyl-diphospho N-acetylglucosamine-N-acetylmannosaminuronate-N-acetamido-4,6-dideoxy-D-galactose => (enterobacterial common antigen)x2 undecaprenyl-diphosphate + H+ + Undecaprenyl diphosphate in the periplasm. Enterobacterial common antigen polymerase (periplasm), encoded by YP_405374.1 and YP_405382.1.
- (enterobacterial common antigen)x2 undecaprenyl-diphosphate + Undecaprenyl-diphospho N-acetylglucosamine-N-acetylmannosaminuronate-N-acetamido-4,6-dideoxy-D-galactose => (enterobacterial common antigen)x3 undecaprenyl-diphosphate + H+ + Undecaprenyl diphosphate in the periplasm. Enterobacterial common antigen polymerase (periplasm), encoded by YP_405374.1 and YP_405382.1.
- (enterobacterial common antigen)x3 undecaprenyl-diphosphate + Undecaprenyl-diphospho N-acetylglucosamine-N-acetylmannosaminuronate-N-acetamido-4,6-dideoxy-D-galactose => (enterobacterial common antigen)x4 undecaprenyl-diphosphate + H+ + Undecaprenyl diphosphate in the periplasm. Enterobacterial common antigen polymerase (periplasm), encoded by YP_405374.1 and YP_405382.1.
- Core oligosaccharide lipid A + (enterobacterial common antigen)x4 undecaprenyl-diphosphate => (enterobacterial common antigen)x4 core oligosaccharide lipid A + H+ + Undecaprenyl diphosphate in the periplasm. Enterobacterial common antigen (x4) O-antigen ligase (periplasm), encoded by YP_405463.1.
- ATP [cytosol] + H2O [cytosol] + (enterobacterial common antigen)x4 core oligosaccharide lipid A [periplasm] => ADP [cytosol] + H+ [cytosol] + Phosphate [cytosol] + (enterobacterial common antigen)x4 core oligosaccharide lipid A [extracellular space]. Enterobacterial common antigen (x4) core oligosaccharide lipid A transport via ABC system (periplasm to extracellular), encoded by YP_404862.1 and YP_404863.1 and YP_404864.1 and YP_405676.1 and YP_405677.1.
- Core oligosaccharide lipid A + Undecaprenyl diphosphate => Core oligosaccharide lipid A diphosphate + Undecaprenyl phosphate in the periplasm. Lipid A core kinase (periplasm), encoded by YP_402572.1.
- ATP [cytosol] + H2O [cytosol] + Core oligosaccharide lipid A diphosphate [periplasm] => ADP [cytosol] + H+ [cytosol] + Phosphate [cytosol] + Core oligosaccharide lipid A diphosphate [extracellular space]. Core oligosaccharide lipid A diphosphate transport via ABC system (periplasm to extracellular), encoded by YP_404862.1 and YP_404863.1 and YP_404864.1 and YP_405676.1 and YP_405677.1.
- Undecaprenyl phosphate [periplasm] => Undecaprenyl phosphate [cytosol]. Undecaprenyl phosphate transport (cytoplasm to periplasm), no gene assigned.
- ATP [cytosol] + H2O [cytosol] + KDO(2)-lipid IV(A) [periplasm] => ADP [cytosol] + H+ [cytosol] + Phosphate [cytosol] + KDO(2)-lipid IV(A) [extracellular space]. KDO(2)-lipid IV A transport via ABC system (periplasm to extracellular), encoded by YP_404862.1 and YP_404863.1 and YP_404864.1 and YP_405676.1 and YP_405677.1.
- D-Arabinose 5-phosphate + H2O + Phosphoenolpyruvate => 3-Deoxy-D-manno-octulosonate 8-phosphate + Phosphate in the cytosol. 3-deoxy -D-manno-octulosonic -acid 8-phosphate synthase (EC 2.5.1.55), encoded by YP_402904.1.
- H2O + 3-Deoxy-D-manno-octulosonate 8-phosphate => 3-Deoxy-D-manno-2-octulosonate + Phosphate in the cytosol. 3-deoxy-manno-octulosonate-8-phosphatase (EC 3.1.3.45), encoded by YP_404861.1.
- CTP + 3-Deoxy-D-manno-2-octulosonate => CMP-3-deoxy-D-manno-octulosonate + Diphosphate in the cytosol. 3-deoxy-manno-octulosonate cytidylyltransferase (EC 2.7.7.38), encoded by YP_403908.1.
- CMP-3-deoxy-D-manno-octulosonate + 2,3,2'3'-Tetrakis(beta-hydroxymyristoyl)-D-glucosaminyl-1,6-beta-D-glucosamine 1,4'-bisphosphate => CMP + H+ + KDO-lipid IV(A) in the cytosol. 3-deoxy-D-manno-octulosonic acid transferase (EC 2.4.99.12), encoded by YP_405472.1.
- CMP-3-deoxy-D-manno-octulosonate + KDO-lipid IV(A) => CMP + H+ + KDO(2)-lipid IV(A) in the cytosol. 3-deoxy-D-manno-octulosonic acid transferase (EC 2.4.99.13), encoded by YP_405472.1.
- Dodecanoyl-ACP (n-C12:0ACP) + KDO(2)-lipid IV(A) => Acyl carrier protein + KDO(2)-lipid IV(A) with laurate in the cytosol. Endotoxin Synthesis (lauroyl transferase) (EC 2.3.1.241), encoded by YP_403861.1.
- (R)-3-Hydroxytetradecanoyl-[acyl-carrier protein] + UDP-N-acetyl-D-glucosamine <=> Acyl carrier protein + UDP-3-O-(3-hydroxytetradecanoyl)-N-acetylglucosamine in the cytosol. UDP-N-acetylglucosamine acyltransferase (EC 2.3.1.129), encoded by YP_401918.1 or (YP_401918.1 and YP_403642.1).
- H2O + UDP-3-O-(3-hydroxytetradecanoyl)-N-acetylglucosamine => Acetate + UDP-3-O-(3-hydroxytetradecanoyl)-D-glucosamine in the cytosol. UDP-3-O-acetylglucosamine deacetylase (EC 3.5.1.108), encoded by YP_401850.1.
- (R)-3-Hydroxytetradecanoyl-[acyl-carrier protein] + UDP-3-O-(3-hydroxytetradecanoyl)-D-glucosamine => Acyl carrier protein + H+ + UDP-2,3-bis(3-hydroxytetradecanoyl)glucosamine in the cytosol. UDP-3-O-(3-hydroxymyristoyl)glucosamine acyltransferase (EC 2.3.1.191), encoded by YP_401916.1.
- 2,3-Bis(3-hydroxytetradecanoyl)-beta-D-glucosaminyl 1-phosphate + UDP-2,3-bis(3-hydroxytetradecanoyl)glucosamine => H+ + Lipid A Disaccharide + UDP in the cytosol. Lipid A disaccaride synthase (EC 2.4.1.182), encoded by YP_401919.1.
- ATP + Lipid A Disaccharide => ADP + H+ + 2,3,2'3'-Tetrakis(beta-hydroxymyristoyl)-D-glucosaminyl-1,6-beta-D-glucosamine 1,4'-bisphosphate in the cytosol. Tetraacyldisaccharide 4'kinase (EC 2.7.1.130), encoded by YP_403911.1.
- H2O + UDP-2,3-bis(3-hydroxytetradecanoyl)glucosamine => 2 H+ + 2,3-Bis(3-hydroxytetradecanoyl)-beta-D-glucosaminyl 1-phosphate + UMP in the cytosol. UDP-sugar hydrolase (EC 3.6.1.54), encoded by YP_401984.1 or YP_402137.1.
- KDO(2)-lipid IV(A) with laurate + Myristoyl-ACP (n-C14:0ACP) => Acyl carrier protein + KDO(2)-lipid (A) in the cytosol. Endotoxin Synthesis (myristoyl transferase) (EC 2.3.1.243), encoded by YP_402790.1 or YP_406111.1.
- ADP-L-glycero-D-manno-heptose + KDO(2)-lipid (A) => ADP + H+ + Heptosyl-kdo2-lipidA in the cytosol. Heptosyltransferase I (LPS core synthesis) (EC 2.4), encoded by YP_405462.1.
- ADP-L-glycero-D-manno-heptose + Heptosyl-kdo2-lipidA => ADP + H+ + Heptosyl-heptosyl-kdo2-lipidA in the cytosol. Heptosyltransferase II (LPS core synthesis) (EC 2), encoded by YP_405461.1.
- ATP + Heptosyl-heptosyl-kdo2-lipidA => ADP + H+ + Phospho-heptosyl-heptosyl-kdo2-lipidA in the cytosol. LPS heptose kinase I (LPS core synthesis), encoded by YP_405469.1.
- ADP-L-glycero-D-manno-heptose + Phospho-heptosyl-heptosyl-kdo2-lipidA => ADP + H+ + Heptosyl-phospho-heptosyl-heptosyl-kdo2-lipidA in the cytosol. Heptosyltransferase III (LPS core synthesis), encoded by YP_405471.1.
- ATP + Heptosyl-phospho-heptosyl-heptosyl-kdo2-lipidA => ADP + H+ + Phospho-heptosyl-phospho-heptosyl-heptosyl-kdo2-lipidA in the cytosol. LPS heptose kinase II (LPS core synthesis), encoded by YP_405466.1.
- CMP-3-deoxy-D-manno-octulosonate + Phospho-heptosyl-phospho-heptosyl-heptosyl-kdo2-lipidA => CMP + H+ + Kdo-phospho-heptosyl-phospho-heptosyl-heptosyl-kdo2-lipidA in the cytosol. 3-deoxy-D-manno-octulosonic acid transferase III (LPS core biosynthesis), no gene assigned.
- DTDP-L-rhamnose + Kdo-phospho-heptosyl-phospho-heptosyl-heptosyl-kdo2-lipidA => DTDP + H+ + Inner core oligosaccharide lipid A (E coli) in the cytosol. Rhamnosyltransferase I (LPS core biosynthesis), no gene assigned.
- Inner core oligosaccharide lipid A (E coli) + UDPglucose => Glucosyl-inner core oligosaccharide lipid A + H+ + UDP in the cytosol. Glucosyltransferase I (LPS core synthesis), encoded by YP_405470.1.
- Glucosyl-inner core oligosaccharide lipid A + UDPglucose => Galactosyl-glucosyl-inner core oligosaccharide lipid A + H+ + UDP in the cytosol. Galactosyltransferase I (LPS core synthesis), no gene assigned.
- Galactosyl-glucosyl-inner core oligosaccharide lipid A + UDPglucose => Glucosyl-galactosyl-glucosyl-inner core oligosaccharide lipid A + H+ + UDP in the cytosol. Glucosyltransferase II (LPS core synthesis), encoded by YP_405468.1.
- Glucosyl-galactosyl-glucosyl-inner core oligosaccharide lipid A + UDPglucose => Glucosyl-glucosyl-galactosyl-glucosyl-inner core oligosaccharide lipid A + H+ + UDP in the cytosol. Glucosyltransferase III (LPS core synthesis), encoded by YP_405465.1.
- ADP-L-glycero-D-manno-heptose + Glucosyl-glucosyl-galactosyl-glucosyl-inner core oligosaccharide lipid A => ADP + Core oligosaccharide lipid A + H+ in the cytosol. Heptosyltransferase IV (LPS core synthesis) (EC 2.4.1.56), no gene assigned.
- ATP [cytosol] + Core oligosaccharide lipid A [cytosol] + H2O [cytosol] => ADP [cytosol] + H+ [cytosol] + Phosphate [cytosol] + Core oligosaccharide lipid A [periplasm]. Core oligosaccharide lipid A transport via ABC system (periplasm), encoded by YP_402087.1 or YP_403912.1.
- ATP [cytosol] + H2O [cytosol] + Core oligosaccharide lipid A [periplasm] => ADP [cytosol] + H+ [cytosol] + Phosphate [cytosol] + Core oligosaccharide lipid A [extracellular space]. Core oligosaccharide lipid A transport via ABC system (periplasm to extracellular), encoded by YP_404862.1 and YP_404863.1 and YP_404864.1 and YP_405676.1 and YP_405677.1.
- Core oligosaccharide lipid A + H+ + Hexadecanoate (n-C16:0) => H2O + Hepta-acylated core oligosaccharide lipid A (E. coli) in the extracellular space. Core oligosaccharide lipid A:hexadecanoate transferase (n-C16:0) (extracellular membrane), encoded by YP_402239.1.
- Core oligosaccharide lipid A + Undecaprenyl phosphate-4-amino-4-deoxy-L-arabinose => 4-Amino-4-deoxy-L-arabinose modified core oligosaccharide lipid A + Undecaprenyl phosphate in the periplasm. 4-amino-4-deoxy-L-arabinotransferase (LPS lipid A modification, periplasmic face of membrane)), encoded by YP_404015.1.
- ATP [cytosol] + H2O [cytosol] + 4-Amino-4-deoxy-L-arabinose modified core oligosaccharide lipid A [periplasm] => ADP [cytosol] + H+ [cytosol] + Phosphate [cytosol] + 4-Amino-4-deoxy-L-arabinose modified core oligosaccharide lipid A [extracellular space]. Arabinose modified core oligosaccharide lipid A transport via ABC system (periplasm to extracellular), encoded by YP_404862.1 and YP_404863.1 and YP_404864.1 and YP_405676.1 and YP_405677.1.
- ATP [cytosol] + H2O [cytosol] + KDO(2)-lipid (A) [cytosol] => ADP [cytosol] + H+ [cytosol] + Phosphate [cytosol] + KDO(2)-lipid (A) [periplasm]. Lipid A transport via ABC system (periplasm), encoded by YP_402087.1 or YP_403912.1.
- ATP [cytosol] + H2O [cytosol] + KDO(2)-lipid (A) [periplasm] => ADP [cytosol] + H+ [cytosol] + Phosphate [cytosol] + KDO(2)-lipid (A) [extracellular space]. Lipid A transport via ABC system (periplasm to extracellular), encoded by YP_404862.1 and YP_404863.1 and YP_404864.1 and YP_405676.1 and YP_405677.1.
- H+ + Hexadecanoate (n-C16:0) + KDO(2)-lipid (A) => H2O + Hepta-acylated KDO(2)-lipid (A) in the extracellular space. Lipid A:hexadecanoate transferase (n-C16:0) (extracellular membrane), encoded by YP_402239.1.
- KDO(2)-lipid (A) + Phosphatidylethanolamine (dihexadec-9enoyl, n-C16:1) => 1,2-Diacyl-sn-glycerol (dihexadec-9-enoyl, n-C16:1) + Phosphoethanolamine KDO(2)-lipid (A) in the periplasm. Phosphoethanolamine transferase (c-C16:1), encoded by YP_405504.1.
- ATP [cytosol] + H2O [cytosol] + Phosphoethanolamine KDO(2)-lipid (A) [periplasm] => ADP [cytosol] + H+ [cytosol] + Phosphate [cytosol] + Phosphoethanolamine KDO(2)-lipid (A) [extracellular space]. Phosphoethanolamine lipid A transport via ABC system (periplasm to extracellular), encoded by YP_404862.1 and YP_404863.1 and YP_404864.1 and YP_405676.1 and YP_405677.1.
- Cis-hexadec-9-enoyl-[acyl-carrier protein] (n-C16:1) + KDO(2)-lipid IV(A) => Acyl carrier protein + KDO(2)-lipid IV(A) with palmitoleoyl in the cytosol. Endotoxin Synthesis (palmitoleoyl ACP), encoded by YP_404131.2.
- KDO(2)-lipid IV(A) with palmitoleoyl + Myristoyl-ACP (n-C14:0ACP) => Acyl carrier protein + Cold adapted KDO(2)-lipid (A) in the cytosol. Endotoxin Synthesis (myristoyl transferase), encoded by YP_402790.1 or YP_406111.1.
- ATP [cytosol] + H2O [cytosol] + Cold adapted KDO(2)-lipid (A) [cytosol] => ADP [cytosol] + H+ [cytosol] + Phosphate [cytosol] + Cold adapted KDO(2)-lipid (A) [periplasm]. Lipid (cold) A transport via ABC system (periplasm), encoded by YP_403912.1.
- ATP [cytosol] + H2O [cytosol] + Cold adapted KDO(2)-lipid (A) [periplasm] => ADP [cytosol] + H+ [cytosol] + Phosphate [cytosol] + Cold adapted KDO(2)-lipid (A) [extracellular space]. Cold lipid A transport via ABC system (periplasm to extracellular), encoded by YP_404862.1 and YP_404863.1 and YP_404864.1 and YP_405676.1 and YP_405677.1.
- Sedoheptulose 7-phosphate => D-Glycero-D-manno-heptose 7-phosphate in the cytosol. Sedoheptulose 7-phosphate isomerase (EC 5.3.1.28), encoded by YP_401960.1 or YP_404285.2 or YP_404813.1.
- ATP + D-Glycero-D-manno-heptose 7-phosphate => ADP + D-Glycero-D-manno-heptose 1,7-bisphosphate + H+ in the cytosol. D-glycero-D-manno-heptose 7-phosphate kinase, encoded by YP_404734.1.
- D-Glycero-D-manno-heptose 1,7-bisphosphate + H2O => D-Glycero-D-manno-heptose 1-phosphate + Phosphate in the cytosol. D-glycero-D-manno-heptose 1,7-bisphosphate phosphatase, encoded by YP_401939.1.
- ATP + D-Glycero-D-manno-heptose 1-phosphate + H+ => ADP-D-glycero-D-manno-heptose + Diphosphate in the cytosol. D-glycero-D-manno-hepose 1-phosphate adenyltransferase (EC 2.7.7.70), encoded by YP_404734.1.
- ADP-D-glycero-D-manno-heptose => ADP-L-glycero-D-manno-heptose in the cytosol. ADP-D-glycero-D-manno-heptose epimerase (EC 5.1.3.20), encoded by YP_405460.1.
- Nicotinamide adenine dinucleotide + UDP-D-glucuronate => CO2 + Nicotinamide adenine dinucleotide - reduced + UDP-4-keto-pyranose in the cytosol. UDP-glucuronate C-4'' decarboxylase (EC 1.1.1.305), no gene assigned.
- L-Glutamate + UDP-4-keto-pyranose <=> 2-Oxoglutarate + Uridine 5''-diphospho-{beta}-4-deoxy-4-amino-L-arabinose in the cytosol. UDP-4''-ketopentose:UDP-4-amino-4-deoxy-L-arabinose aminotransferase (EC 2.6.1.87), encoded by YP_404011.1.
- Undecaprenyl phosphate-4-amino-4-deoxy-L-arabinose [cytosol] => Undecaprenyl phosphate-4-amino-4-deoxy-L-arabinose [periplasm]. Transport (cytoplasm to periplasm), no gene assigned.